Cardiolipin Biosynthesis CL(10:0/i-12:0/16:0/18:0) (SMP0180214, PW181906)

Organism: Homo sapiens
Category: Metabolite Pathway / Metabolic

Summary
Cardiolipin (CL) is an important component of the inner mitochondrial membrane where it constitutes about 20% of the total lipid composition. It is essential for the optimal function of numerous enzymes that are involved in mitochondrial energy metabolism (Wikipedia). Cardiolipin biosynthesis occurs mainly in the mitochondria, but there also exists an alternative synthesis route for CDP-diacylglycerol that takes place in the endoplasmic reticulum. This second route may supplement this pathway. All membrane-localized enzymes are coloured dark green in the image. First, dihydroxyacetone phosphate (or glycerone phosphate) from glycolysis is used by the cytosolic enzyme glycerol-3-phosphate dehydrogenase [NAD(+)] to synthesize sn-glycerol 3-phosphate. Second, the mitochondrial outer membrane enzyme glycerol-3-phosphate acyltransferase esterifies an acyl-group to the sn-1 position of sn-glycerol 3-phosphate to form 1-acyl-sn-glycerol 3-phosphate (lysophosphatidic acid or LPA). Third, the enzyme 1-acyl-sn-glycerol-3-phosphate acyltransferase converts LPA into phosphatidic acid (PA or 1,2-diacyl-sn-glycerol 3-phosphate) by esterifying an acyl-group to the sn-2 position of the glycerol backbone. PA is then transferred to the inner mitochondrial membrane to continue cardiolipin synthesis. Fourth, magnesium-dependent phosphatidate cytidylyltransferase catalyzes the conversion of PA into CDP-diacylglycerol. Fifth, CDP-diacylglycerol--glycerol-3-phosphate 3-phosphatidyltransferase synthesizes phosphatidylglycerophosphate (PGP). Sixth, phosphatidylglycerophosphatase and protein-tyrosine phosphatase dephosphorylates PGP to form phosphatidylglycerol (PG). Last, cardiolipin synthase catalyzes the synthesis of cardiolipin by transferring a phosphatidyl group from a second CDP-diacylglycerol to PG. It requires a divalent metal cation cofactor.

Proteins
Glycerol-3-phosphate dehydrogenase [NAD(+)], cytoplasmic (GPD1, P21695); 1-Acyl-sn-glycerol-3-phosphate acyltransferase epsilon (AGPAT5, Q9NUQ2); Phosphatidate cytidylyltransferase 2 (CDS2, O95674); CDP-diacylglycerol--glycerol-3-phosphate 3-phosphatidyltransferase, mitochondrial (PGS1, Q32NB8); Phosphatidylglycerophosphatase and protein-tyrosine phosphatase 1 (PTPMT1, Q8WUK0); Cardiolipin synthase (CRLS1, Q9UJA2); Glycerol-3-phosphate acyltransferase

Genes in the diagram
GPAM

Metabolites
CDP-DG(16:0/18:0); Coenzyme A; Cytidine monophosphate; Cytidine triphosphate; Decanoyl-CoA; Dihydroxyacetone phosphate; Glycerol 3-phosphate; Hydrogen Ion; Isododecanoyl-CoA; LysoPA(10:0/0:0); NAD; NADH; PA(10:0/i-12:0); PG(16:0/16:0); Phosphate; Pyrophosphate; Water

Reactions among these elements
1. Dihydroxyacetone phosphate + NADH => Glycerol 3-phosphate + NAD; enzyme: Glycerol-3-phosphate dehydrogenase [NAD(+)], cytoplasmic (GPD1)
2. Decanoyl-CoA + Glycerol 3-phosphate => Coenzyme A + LysoPA(10:0/0:0); enzyme: Glycerol-3-phosphate acyltransferase (GPAM), glycerol-3-phosphate acyltransferase
3. LysoPA(10:0/0:0) + Isododecanoyl-CoA => Coenzyme A + PA(10:0/i-12:0); enzyme: 1-Acyl-sn-glycerol-3-phosphate acyltransferase epsilon

References
PMID 16678169, PMID 21173190, PMID 22409430, PMID 18238778, PMID 16460752, PMID 24549054, PMID 7772607, PMID 14702039, PMID 17974005